Bile acid biosynthesis in Homo sapiens (part 1 of 2)
Subsystem of blankName (saracardoso/Metabolic_Models), a genome-scale metabolic model of Homo sapiens. It holds 230 reactions and 97 genes.

1. MAR01581, EC 1.14.13.17
   cholesterol + H+ + NADPH + O2 -> 7alpha-hydroxycholesterol + H2O + NADP+  (endoplasmic reticulum)
   Genes: CYP7A1
   Evidence: PMID 1591235, 2106520, 7288293 Closed in the default model.

2. MAR01584, EC 1.1.1.181
   7alpha-hydroxycholesterol + NAD+ -> 7alpha-hydroxycholest-4-en-3-one + H+ + NADH  (endoplasmic reticulum)
   Genes: HSD3B7 Closed in the default model.

3. MAR01589, EC 1.14.13.95
   7alpha-hydroxycholest-4-en-3-one + H+ + NADPH + O2 -> 7alpha,12alpha-dihydroxycholest-4-en-3-one + H2O + NADP+  (endoplasmic reticulum)
   Genes: CYP8B1
   Evidence: PMID 1591235, 6806291 Closed in the default model.

4. MAR01590, EC 1.14.13.95
   7alpha-hydroxycholest-4-en-3-one + H+ + NADH + O2 -> 7alpha,12alpha-dihydroxycholest-4-en-3-one + H2O + NAD+  (endoplasmic reticulum)
   Genes: CYP8B1 Closed in the default model.

5. MAR01585, EC 1.1.1.181
   7alpha-hydroxycholesterol + NADP+ -> 7alpha-hydroxycholest-4-en-3-one + H+ + NADPH  (endoplasmic reticulum)
   Genes: HSD3B7
   Evidence: PMID 12679481 Closed in the default model.

6. MAR01595, EC 1.3.1.3, 1.3.99.6
   7alpha,12alpha-dihydroxycholest-4-en-3-one + H+ + NADPH -> 7alpha,12alpha-dihydroxy-5beta-cholestan-3-one + NADP+  (cytosol)
   Genes: AKR1D1
   Evidence: PMID 7508385 Closed in the default model.

7. MAR01598, EC 1.1.1.50
   7alpha,12alpha-dihydroxy-5beta-cholestan-3-one + H+ + NADH -> 5beta-cholestan-3alpha,7alpha,12alpha-triol + NAD+  (cytosol)
   Genes: AKR1C4
   Evidence: PMID 1591235, 3459552 Closed in the default model.

8. MAR01604, EC 1.14.13.15
   5beta-cholestan-3alpha,7alpha,12alpha-triol + H+ + NADPH + O2 -> 5beta-cholestane-3alpha,7alpha,12alpha,26-tetrol + H2O + NADP+  (cytosol)
   Genes: CYP27A1
   Evidence: PMID 1591235, 271969, 4026854, 7077149 Closed in the default model.

9. MAR01608, EC 1.14.13.15
   5beta-cholestane-3alpha,7alpha,12alpha,26-tetrol + NAD+ -> 3alpha,7alpha,12alpha-trihydroxy-5beta-cholestan-26-al + H+ + NADH  (cytosol)
   Genes: CYP27A1
   Evidence: PMID 1591235, 6338006 Closed in the default model.

10. MAR01611, EC 1.14.13.15
   3alpha,7alpha,12alpha-trihydroxy-5beta-cholestan-26-al + H2O + NAD+ -> 3alpha,7alpha,12alpha-trihydroxy-5beta-cholestanate + 2 H+ + NADH  (cytosol)
   Genes: CYP27A1
   Evidence: PMID 1591235, 5723340, 5914340 Closed in the default model.

11. MAR01627, EC 6.2.1.7
   3alpha,7alpha,12alpha-trihydroxy-5beta-cholestanate + ATP + CoA -> 25(R)THCA-CoA + AMP + PPi  (cytosol)
   Genes: SLC27A5 or SLC27A2
   Evidence: PMID 10479480, 10749848, 11980911

12. Aldehyde Dehydrogenase (NAD+), EC 1.2.1.3
   3alpha,7alpha,12alpha-trihydroxy-5beta-cholestanate + 2 H+ + NADH -> H2O + NAD+ + 3alpha,7alpha,12alpha-trihydroxy-5beta-cholestan-27-al  (cytosol)
   Genes: ALDH3A1 or ALDH9A1
   Evidence: PMID 1591235 Closed in the default model.

13. RE2626C
   H2O + NADP+ + 3alpha,7alpha,12alpha-trihydroxy-5beta-cholestan-27-al -> 3alpha,7alpha,12alpha-trihydroxy-5beta-cholestanate + 2 H+ + NADPH  (cytosol)
   Evidence: PMID 9210654, 9660774 Closed in the default model.

14. MAR01803, EC 1.14.13.15
   3alpha,7alpha,12alpha-trihydroxy-5beta-cholestan-26-al + H+ + NADH -> 5beta-cholestane-3alpha,7alpha,12alpha,27-tetraol + NAD+  (cytosol)
   Genes: CYP27A1
   Evidence: PMID 9660774 Closed in the default model.

15. MAR01804, EC 1.14.13.-
   5beta-cholestane-3alpha,7alpha,12alpha,27-tetraol + H+ + NADPH + O2 -> 5beta-cholestane-3alpha,7alpha,12alpha,27,27-pentaol + H2O + NADP+  (cytosol)
   Genes: CYP2E1 or CYP27A1
   Evidence: PMID 9210654, 9660774 Closed in the default model.

16. RE3252C
   5beta-cholestane-3alpha,7alpha,12alpha,27,27-pentaol -> H2O + 3alpha,7alpha,12alpha-trihydroxy-5beta-cholestan-27-al  (cytosol)
   Evidence: PMID 9210654, 9660774 Closed in the default model.

17. RE3251C
   5beta-cholestane-3alpha,7alpha,12alpha,26-tetrol + H+ + NADPH + O2 -> 5beta-cholestane-3alpha,7alpha,12alpha,27,27-pentaol + H2O + NADP+  (cytosol)
   Evidence: PMID 9210654, 9660774 Closed in the default model.

18. MAR01599, EC 1.1.1.50, 1.1.1.213
   7alpha,12alpha-dihydroxy-5beta-cholestan-3-one + H+ + NADPH -> 5beta-cholestan-3alpha,7alpha,12alpha-triol + NADP+  (cytosol)
   Genes: AKR1C2 or AKR1C1 or AKR1C3 or AKR1C4
   Evidence: PMID 1591235, 3459552 Closed in the default model.

19. MAR01605, EC 1.14.13.15
   5beta-cholestan-3alpha,7alpha,12alpha-triol + H+ + NADPH + O2 -> 5beta-cholestane-3alpha,7alpha,12alpha,26-tetrol + H2O + NADP+  (mitochondria)
   Genes: CYP27A1
   Evidence: PMID 1708392, 2019602, 9660774 Closed in the default model.

20. MAR01609, EC 1.14.13.15
   5beta-cholestane-3alpha,7alpha,12alpha,26-tetrol + NAD+ -> 3alpha,7alpha,12alpha-trihydroxy-5beta-cholestan-26-al + H+ + NADH  (mitochondria)
   Genes: CYP27A1 Closed in the default model.

21. MAR01613, EC 1.14.13.15
   3alpha,7alpha,12alpha-trihydroxy-5beta-cholestan-26-al + NADH + O2 -> 3alpha,7alpha,12alpha-trihydroxy-5beta-cholestanate + H2O + NAD+  (mitochondria)
   Genes: CYP27A1 Closed in the default model.

22. Aldehyde Dehydrogenase (NAD+), EC 1.2.1.3
   3alpha,7alpha,12alpha-trihydroxy-5beta-cholestanate + 2 H+ + NADH -> 3alpha,7alpha,12alpha-trihydroxy-5beta-cholestan-27-al + H2O + NAD+  (mitochondria)
   Genes: ALDH2 or ALDH1B1 or ALDH7A1
   Evidence: PMID 1591235 Closed in the default model.

23. MAR01806, EC 1.14.13.15
   3alpha,7alpha,12alpha-trihydroxy-5beta-cholestan-27-al + H+ + NADH -> 5beta-cholestane-3alpha,7alpha,12alpha,27-tetraol + NAD+  (mitochondria)
   Genes: CYP27A1
   Evidence: PMID 9660774 Closed in the default model.

24. MAR01805, EC 1.14.13.-
   5beta-cholestane-3alpha,7alpha,12alpha,27-tetraol + H+ + NADPH + O2 -> 5beta-cholestane-3alpha,7alpha,12alpha,27,27-pentaol + H2O + NADP+  (mitochondria)
   Genes: CYP2E1 or CYP27A1
   Evidence: PMID 9210654, 9660774 Closed in the default model.

25. MAR01807, EC 1.14.13.15
   3alpha,7alpha,12alpha-trihydroxy-5beta-cholestan-27-al + H2O -> 5beta-cholestane-3alpha,7alpha,12alpha,27,27-pentaol  (mitochondria)
   Genes: CYP27A1
   Evidence: PMID 9210654, 9660774 Closed in the default model.

26. RE2626M
   3alpha,7alpha,12alpha-trihydroxy-5beta-cholestan-27-al + H2O + NADP+ -> 3alpha,7alpha,12alpha-trihydroxy-5beta-cholestanate + 2 H+ + NADPH  (mitochondria)
   Genes: CYP27A1
   Evidence: PMID 9210654, 9660774 Closed in the default model.

27. MAR01614, EC 1.14.13.15
   3alpha,7alpha,12alpha-trihydroxy-5beta-cholestan-26-al + NADPH + O2 -> 3alpha,7alpha,12alpha-trihydroxy-5beta-cholestanate + H2O + NADP+  (mitochondria)
   Genes: CYP27A1
   Evidence: PMID 1708392, 9660774 Closed in the default model.

28. MAR01610, EC 1.14.13.15
   5beta-cholestane-3alpha,7alpha,12alpha,26-tetrol + NADP+ -> 3alpha,7alpha,12alpha-trihydroxy-5beta-cholestan-26-al + H+ + NADPH  (mitochondria)
   Genes: CYP27A1
   Evidence: PMID 1708392, 9660774 Closed in the default model.

29. RE2625M, EC 1.14.13.67
   5beta-cholestane-3alpha,7alpha,12alpha,26-tetrol + NAD+ -> 3alpha,7alpha,12alpha-trihydroxy-5beta-cholestan-27-al + H+ + NADH  (mitochondria)
   Genes: CYP27A1
   Evidence: PMID 9660774 Closed in the default model.

30. RE3251M
   5beta-cholestane-3alpha,7alpha,12alpha,26-tetrol + H+ + NADPH + O2 -> 5beta-cholestane-3alpha,7alpha,12alpha,27,27-pentaol + H2O + NADP+  (mitochondria)
   Genes: CYP27A1
   Evidence: PMID 9210654, 9660774 Closed in the default model.

31. MAR01624, EC 6.2.1.7
   3alpha,7alpha,12alpha-trihydroxy-5beta-cholestanate + ATP + CoA -> 25(R)THCA-CoA + AMP + PPi  (endoplasmic reticulum)
   Genes: SLC27A5 or SLC27A2
   Evidence: PMID 10198260, 3183523, 8301225 Closed in the default model.

32. MAR01625, EC 6.2.1.7
   3alpha,7alpha,12alpha-trihydroxy-5beta-cholestanate + ATP + CoA -> 25(R)THCA-CoA + AMP + PPi  (peroxisome)
   Genes: SLC27A5 or SLC27A2 Closed in the default model.

33. MAR01632, EC 5.1.99.4
   25(R)THCA-CoA -> 25(S)THCA-CoA  (peroxisome)
   Genes: AMACR
   Evidence: PMID 11864182, 11060344, 10709654, 11060344, 11060344

34. MAR01638, EC 1.3.3.6, 1.17.99.-
   25(S)THCA-CoA + FADH2 + O2 -> 3alpha,7alpha,12alpha-trihydroxy-5beta-cholest-24-enoyl-CoA + FAD + 2 H2O  (peroxisome)
   Genes: ACOX3 or ACOX1

35. MAR01642, EC 4.2.1.107
   3alpha,7alpha,12alpha-trihydroxy-5beta-cholest-24-enoyl-CoA + H2O -> (24R,25R)3alpha,7alpha,12alpha,24-tetrahydroxy-5beta-cholestanoyl-CoA  (peroxisome)
   Genes: ACAA1 and EHHADH and HSD17B4
   Evidence: PMID 8902629

36. MAR01646, EC 1.1.1.35, 1.1.1.211
   (24R,25R)3alpha,7alpha,12alpha,24-tetrahydroxy-5beta-cholestanoyl-CoA + NAD+ -> 3alpha,7alpha,12alpha-trihydroxy-5beta-24-oxocholestanoyl-CoA + H+ + NADH  (peroxisome)
   Genes: ACAA1 and EHHADH and HSD17B4
   Evidence: PMID 11330072

37. MAR01652, EC 2.3.1.176, 2.3.1.16
   3alpha,7alpha,12alpha-trihydroxy-5beta-24-oxocholestanoyl-CoA + CoA -> choloyl-CoA + propanoyl-CoA  (peroxisome)
   Genes: ACAA1 or SCP2 or MYO5B
   Evidence: PMID 1121274, 11356164, 6378901

38. MAR01663, EC 3.1.2.27
   choloyl-CoA + H2O -> cholate + CoA + H+  (peroxisome)
   Genes: ACOT8
   Evidence: PMID 11454857, 10944470, 10817395, 11673457

39. MAR01667, EC 2.3.1.65
   choloyl-CoA + taurine -> CoA + taurocholate  (peroxisome)
   Genes: BAAT
   Evidence: PMID 10884298, 12239217, 12543708, 15026425, 3741411, 6884990 Closed in the default model.

40. Bile Acid Coenzyme A: Amino Acid N-Acyltransferase, EC 2.3.1.65
   choloyl-CoA + glycine -> CoA + glycocholate  (peroxisome)
   Genes: BAAT Closed in the default model.

41. Hydroxysteroid (17-Beta) Dehydrogenase 4, EC 3.10.1.1
   3alpha,7alpha,12alpha-trihydroxy-5beta-cholest-24-enoyl-CoA + H+ + NADPH + O2 -> 3alpha,7alpha,12alpha-trihydroxy-5beta-24-oxocholestanoyl-CoA + H2O + NADP+  (peroxisome)
   Genes: HSD17B4 Closed in the default model.

42. MAR01639, EC 1.3.3.6, 1.17.99.-
   25(S)THCA-CoA + O2 -> 3alpha,7alpha,12alpha-trihydroxy-5beta-cholest-24-enoyl-CoA + H2O2  (peroxisome)
   Genes: ACOX3 or ACOX1
   Evidence: PMID 11356170, 8943006 Closed in the default model.

43. MAR01635, EC 5.1.99.4
   25(R)THCA-CoA -> 25(S)THCA-CoA  (mitochondria)
   Genes: AMACR
   Evidence: PMID 11864182, 11060344, 10709654, 11060344, 11060344

44. MAR01637, EC 1.3.3.6, 1.17.99.-
   25(S)THCA-CoA + O2 -> 3alpha,7alpha,12alpha-trihydroxy-5beta-cholest-24-enoyl-CoA + H2O2  (mitochondria)
   Genes: ACOX3 or ACOX1
   Evidence: PMID 10709654

45. MAR01653, EC 2.3.1.176, 2.3.1.16
   3alpha,7alpha,12alpha-trihydroxy-5beta-24-oxocholestanoyl-CoA + CoA -> choloyl-CoA + propanoyl-CoA  (mitochondria)
   Genes: ACAA1 or SCP2 or MYO5B
   Evidence: PMID 1121274, 11356164, 6378901

46. MAR01662, EC 3.1.2.27
   choloyl-CoA + H2O -> cholate + CoA + H+  (mitochondria)
   Genes: ACOT8
   Evidence: PMID 11454857, 10944470, 10817395, 11673457

47. MAR03799, EC 3.1.2.2
   H2O + propanoyl-CoA -> CoA + H+ + propanoate  (mitochondria)
   Genes: ACOT7 or ACOT2 or BAAT or ACOT4 or ACOT1 or ACOT6
   Evidence: PMID 11013297, 11013297 Closed in the default model.

48. MAR01659
   ATP [cytosol] + choloyl-CoA [cytosol] + H2O [cytosol] -> ADP [cytosol] + choloyl-CoA [peroxisome] + H+ [cytosol] + Pi [cytosol]
   Genes: IDH3G or PDZD4 or ABCD1 or SLC6A8 or PNCK or DUSP9 or SSR4 or SRPK3 or BCAP31 or PLXNB3 or L1CAM
   Evidence: PMID 18619829 Closed in the default model.

49. MAR01660, EC 3.1.2.27
   choloyl-CoA + H2O -> cholate + CoA + H+  (cytosol)
   Genes: ACOT8
   Evidence: PMID 10884298

50. MAR01830, EC 1.14.13.17
   cholate + H2O + NADP+ -> 3alpha,12alpha-dihydroxy-5beta-cholanate + H+ + NADPH + O2  (cytosol)
   Genes: CYP7A1
   Evidence: PMID 12393855, 11344576

51. MAR01832, EC 6.2.1.7
   3alpha,12alpha-dihydroxy-5beta-cholanate + ATP + CoA <-> AMP + deoxycholoyl-CoA + PPi  (cytosol)
   Genes: SLC27A5 or SLC27A2
   Evidence: PMID 6639941

52. MAR01835, EC 2.3.1.65
   CoA + H+ + taurodeoxycholate <-> deoxycholoyl-CoA + taurine  (cytosol)
   Genes: BAAT
   Evidence: PMID 11980911, 11980911, 10884298

53. MAR10069
   deoxycholoyl-CoA + glycine -> CoA + glycodeoxycholate  (cytosol) Closed in the default model.

54. Glycodeoxycholic acid sulfotransferase, EC 2.8.2.14
   glycodeoxycholate + PAPS -> H+ + PAP + Glycodeoxycholic acid 3-sulfate  (cytosol)
   Genes: SULT2A1
   Evidence: PMID 16949895, 19131563, 25210150 Closed in the default model.

55. MAR01843, EC 2.8.2.14
   PAPS + taurolithocholate <-> H+ + PAP + sulfotaurolithocholate  (cytosol)
   Genes: SULT2A1

56. MAR01668, EC 2.3.1.65
   choloyl-CoA + taurine -> CoA + taurocholate  (cytosol)
   Genes: BAAT
   Evidence: PMID 10884298, 12239217, 12543708, 15026425, 3741411, 6884990

57. Taurocholic acid sulfotransferase, EC 2.8.2.14
   PAPS + taurocholate -> H+ + PAP + Taurocholic acid 3-sulfate  (cytosol)
   Genes: SULT2A1
   Evidence: PMID 16949895, 19131563, 25210150 Closed in the default model.

58. MAR01723, EC 2.3.1.65
   chenodeoxycholoyl-CoA + taurine -> CoA + taurochenodeoxycholate  (cytosol)
   Genes: BAAT
   Evidence: PMID 12810727, 6884990

59. Taurochenodeoxycholic acid 6alpha-hydroxylase, EC 1.14.13.97
   NADPH + O2 + taurochenodeoxycholate -> H2O + NADP+ + Taurohyocholic acid; N-(3alpha,6alpha,7alpha-Trihydroxy-5beta-cholan-24-oyl)taurine  (cytosol)
   Genes: CYP3A4
   Evidence: PMID 10216279, 17263554 Closed in the default model.

60. Taurochenodeoxycholic acid sulfotransferase, EC 2.8.2.14
   PAPS + taurochenodeoxycholate -> H+ + PAP + Taurochenodeoxycholic acid 3-sulfate  (cytosol)
   Genes: SULT2A1
   Evidence: PMID 16949895, 19131563, 25210150 Closed in the default model.

61. MAR01841, EC 6.2.1.-, 2.3.1.65
   AMP + H+ + PPi + taurolithocholate <-> ATP + lithocholate + taurine  (cytosol)
   Genes: BAAT
   Evidence: PMID 11980911, 11980911

62. MAR01838, EC 1.14.13.97
   2 H+ + lithocholate + NADPH + O2 -> H2O + hyodeoxycholate + NADP+  (cytosol)
   Genes: CYP3A4 Closed in the default model.

63. UDP-Glucuronosyltransferase (UGT) cytosolic (hyodeoxycholic acid), EC 2.4.1.17
   hyodeoxycholate + UDP-glucuronate -> H+ + UDP + Hyodeoxycholic acid-24glucuronide, HDCA-24G  (cytosol)
   Genes: UGT2A3 or UGT2A1 or UGT1A3
   Evidence: PMID 10529008, 8244999, 21995321, 23756265 Closed in the default model.

64. UDP-Glucuronosyltransferase (UGT) cytosolic (hyodeoxycholic acid), EC 2.4.1.17
   hyodeoxycholate + UDP-glucuronate -> H+ + UDP + Hyodeoxycholic acid-6glucuronide, HDCA-6G  (cytosol)
   Genes: UGT2A3 or UGT2B4 or UGT2B7 or UGT2A1
   Evidence: PMID 10529008, 8244999, 23756265 Closed in the default model.

65. MAR10121, EC 6.2.1.7
   ATP + CoA + hyodeoxycholate -> AMP + H+ + PPi + hyodeoxycholoyl-CoA  (cytosol) Closed in the default model.

66. MAR10122
   H2O + hyodeoxycholoyl-CoA -> CoA + hyodeoxycholate  (cytosol) Closed in the default model.

67. MAR10123
   taurine + hyodeoxycholoyl-CoA -> CoA + H+ + tauro-hyodeoxycholic acid  (cytosol) Closed in the default model.

68. MAR10124
   glycine + hyodeoxycholoyl-CoA -> CoA + H+ + glycohyodeoxycholic acid  (cytosol) Closed in the default model.

69. MAR01839, EC 1.14.13.95
   H+ + lithocholate + NADPH + O2 -> 3alpha,12alpha-dihydroxy-5beta-cholanate + H2O + NADP+  (cytosol)
   Genes: CYP8B1
   Evidence: PMID 11980911 Closed in the default model.

70. MAR01834, EC 3.5.1.24
   3alpha,12alpha-dihydroxy-5beta-cholanate + glycine + H+ -> glycodeoxycholate + H2O  (cytosol) Closed in the default model.

71. 3-dehydro-deoxycholic acid formation, EC 1.14.13.97
   3alpha,12alpha-dihydroxy-5beta-cholanate + H+ + NADPH + O2 -> 2 H2O + NADP+ + 3-dehydro-Deoxycholate  (cytosol)
   Genes: CYP3A4
   Evidence: PMID 15708356, 17263554 Closed in the default model.

72. UDP-Glucuronosyltransferase (UGT) cytosolic (deoxycholic acid), EC 2.4.1.17
   3alpha,12alpha-dihydroxy-5beta-cholanate + UDP-glucuronate -> UDP + Deoxycholic acid-24glucuronide, CDA-24G  (cytosol)
   Genes: UGT2B7 or UGT2A1
   Evidence: PMID 23756265, 21995321 Closed in the default model.

73. UDP-Glucuronosyltransferase (UGT) cytosolic (deoxycholic acid), EC 2.4.1.17
   3alpha,12alpha-dihydroxy-5beta-cholanate + UDP-glucuronate -> UDP + Deoxycholic acid-3glucuronide, CDA-3G  (cytosol)
   Genes: UGT2B7 or UGT2A1
   Evidence: PMID 23756265, 21995321 Closed in the default model.

74. Deoxycholic acid sulfotransferase, EC 2.8.2.14
   3alpha,12alpha-dihydroxy-5beta-cholanate + PAPS -> H+ + PAP + Deoxycholic acid 3-sulfate  (cytosol)
   Genes: SULT2A1
   Evidence: PMID 16949895, 19131563, 25210150 Closed in the default model.

75. MAR01844, EC 6.2.1.-, 2.3.1.65
   AMP + glycolithocholate + H+ + PPi <-> ATP + glycine + lithocholate  (cytosol)
   Genes: BAAT
   Evidence: PMID 11980911, 11980911

76. MAR01670, EC 2.3.1.65
   choloyl-CoA + glycine -> CoA + glycocholate  (cytosol)
   Genes: BAAT
   Evidence: PMID 10884298, 12239217, 12543708, 15026425, 3741411, 6884990

77. Glycocholic acid sulfotransferase, EC 2.8.2.14
   glycocholate + PAPS -> H+ + PAP + Glycocholic acid 3-sulfate  (cytosol)
   Genes: SULT2A1
   Evidence: PMID 16949895, 19131563, 25210150 Closed in the default model.

78. MAR01722, EC 2.3.1.65
   chenodeoxycholoyl-CoA + glycine -> CoA + glycochenodeoxycholate  (cytosol)
   Genes: BAAT
   Evidence: PMID 12810727, 6884990 Closed in the default model.

79. Glycochenodeoxycholic acid sulfotransferase, EC 2.8.2.14
   glycochenodeoxycholate + PAPS -> H+ + PAP + Glycochenodeoxycholic acid 3-sulfate  (cytosol)
   Genes: SULT2A1
   Evidence: PMID 16949895, 19131563, 25210150 Closed in the default model.

80. Formation of Glycoursodeoxycholate
   glycine + Ursodeoxycholyl Coenzyme A -> CoA + glycoursodeoxycholate  (cytosol)
   Genes: BAAT
   Evidence: PMID 11344576, 6631218 Closed in the default model.

81. Transport of Bile Acid, Glycoursodeoxycholate, Active Transport
   ATP [cytosol] + glycoursodeoxycholate [cytosol] + H2O [cytosol] -> ADP [cytosol] + glycoursodeoxycholate [extracellular] + H+ [cytosol] + Pi [cytosol]
   Genes: ABCB11 or ABCC3 or ABCC11
   Evidence: PMID 19498215

82. Glycoursodeoxycholic acid sulfotransferase, EC 2.8.2.14
   glycoursodeoxycholate + PAPS -> H+ + PAP + Glycoursodeoxycholic acid 3-sulfate  (cytosol)
   Genes: SULT2A1
   Evidence: PMID 16949895, 19131563, 25210150 Closed in the default model.

83. MAR10108
   glycine + hyocholoyl-CoA -> CoA + H+ + glycohyocholic acid  (cytosol)
   Evidence: PMID 12810727, 6884990 Closed in the default model.

84. MAR10114
   glycine + dehydrocholoyl-CoA -> CoA + H+ + glycodehydrocholic acid  (cytosol)
   Evidence: PMID 12810727, 6884990 Closed in the default model.

85. MAR10131
   glycine + ursodeoxycholoyl-CoA -> CoA + glycoursodeoxycholate  (cytosol)

86. 3-dehydro-lithocholic acid formation, EC 1.14.13.97
   H+ + lithocholate + NADPH + O2 -> 2 H2O + NADP+ + 3-dehydro-Lithocholate  (cytosol)
   Genes: CYP3A4
   Evidence: PMID 15708356, 17263554 Closed in the default model.

87. UDP-Glucuronosyltransferase (UGT) cytosolic (lithocholic acid), EC 2.4.1.17
   lithocholate + UDP-glucuronate -> UDP + Lithocholic acid-24glucuronide, CDCA-24G  (cytosol)
   Genes: UGT2A3 or UGT2B7 or UGT2A1 or UGT1A3
   Evidence: PMID 17058234, 23756265, 25210150 Closed in the default model.

88. UDP-Glucuronosyltransferase (UGT) cytosolic (lithocholic acid), EC 2.4.1.17
   lithocholate + UDP-glucuronate -> UDP + Lithocholic acid-3glucuronide, CDCA-3G  (cytosol)
   Genes: UGT2A3 or UGT2B7 or UGT2A1
   Evidence: PMID 17058234, 23756265, 25210150, 16749861, 10529008, 21995321 Closed in the default model.

89. Lithocholic acid sulfotransferase, EC 2.8.2.14
   lithocholate + PAPS -> H+ + PAP + Lithocholic acid 3-sulfate  (cytosol)
   Genes: SULT2A1
   Evidence: PMID 16949895, 19131563, 25210150 Closed in the default model.

90. Formation of Tauroursodeoxycholate
   taurine + Ursodeoxycholyl Coenzyme A -> CoA + tauroursodeoxycholate  (cytosol)
   Genes: BAAT
   Evidence: PMID 11344576, 6631218

91. Transport of Bile Acid, Tauroursodeoxycholate, Active Transport
   ATP [cytosol] + H2O [cytosol] + tauroursodeoxycholate [cytosol] -> ADP [cytosol] + H+ [cytosol] + Pi [cytosol] + tauroursodeoxycholate [extracellular]
   Genes: ABCB11 or ABCC3 or ABCC11
   Evidence: PMID 19498215

92. Tauroursodeoxycholic acid sulfotransferase, EC 2.8.2.14
   PAPS + tauroursodeoxycholate -> H+ + PAP + Tauroursodeoxycholic acid 3-sulfate  (cytosol)
   Genes: SULT2A1
   Evidence: PMID 16949895, 19131563, 25210150 Closed in the default model.

93. MAR10099
   taurine + omega-muricholoyl-CoA -> CoA + H+ + tauro-omega-muricholic acid  (cytosol)
   Evidence: PMID 12810727, 6884990 Closed in the default model.

94. MAR10107
   taurine + hyocholoyl-CoA -> CoA + H+ + taurohyocholic acid  (cytosol)
   Evidence: PMID 12810727, 6884990 Closed in the default model.

95. MAR10113
   taurine + dehydrocholoyl-CoA -> CoA + H+ + taurodehydrocholic acid  (cytosol)
   Evidence: PMID 12810727, 6884990 Closed in the default model.

96. MAR10130
   taurine + ursodeoxycholoyl-CoA -> CoA + tauroursodeoxycholate  (cytosol) Closed in the default model.

97. 3-dehydrocholic acid formation, EC 1.14.13.97
   cholate + H+ + NADPH + O2 -> 2 H2O + NADP+ + 3-Dehydrocholic acid; 3oxo-7alpha,12alpha-Dihydroxy-5beta-cholan-24-oic acid  (cytosol)
   Genes: CYP3A4
   Evidence: PMID 15708356, 17263554 Closed in the default model.

98. UDP-Glucuronosyltransferase (UGT) cytosolic (cholic acid), EC 2.4.1.17
   cholate + UDP-glucuronate -> UDP + Cholic acid-24glucuronide, CA-24G  (cytosol)
   Genes: UGT2A1
   Evidence: PMID 10529008, 8244999, 21995321, 23756265 Closed in the default model.

99. Cholic acid sulfotransferase, EC 2.8.2.14
   cholate + PAPS -> H+ + PAP + Cholic acid 3-sulfate  (cytosol)
   Genes: SULT2A1
   Evidence: PMID 16949895, 19131563, 25210150 Closed in the default model.

100. MAR01673, EC 1.3.1.3, 1.3.99.6
   7alpha-hydroxycholest-4-en-3-one + H+ + NADPH -> 7alpha-hydroxy-5beta-cholestan-3-one + NADP+  (cytosol)
   Genes: AKR1D1
   Evidence: PMID 7508385 Closed in the default model.

101. MAR01676, EC 1.1.1.213, 1.1.1.50
   7alpha-hydroxy-5beta-cholestan-3-one + H+ + NADPH -> 5beta-cholestane-3alpha,7alpha-diol + NADP+  (cytosol)
   Genes: AKR1C2 or AKR1C1 or AKR1C3 or AKR1C4
   Evidence: PMID 1554355, 1591235, 3459552 Closed in the default model.

102. MAR01681, EC 1.14.13.15
   5beta-cholestane-3alpha,7alpha-diol + H+ + NADPH + O2 -> 5beta-cholestane-3alpha,7alpha,26-triol + H2O + NADP+  (cytosol)
   Genes: CYP27A1
   Evidence: PMID 1708392, 2019602, 9660774 Closed in the default model.

103. RE1826C, EC 1.1.1.1
   5beta-cholestane-3alpha,7alpha-diol + H+ + NADPH + O2 -> H2O + NADP+ + 5beta-cholestane-3alpha,7alpha,27-triol  (cytosol)
   Evidence: PMID 11454857 Closed in the default model.

104. RE1804C, EC 1.5.3.11
   NAD+ + 5beta-cholestane-3alpha,7alpha,27-triol -> 3alpha,7alpha-dihydroxy-5beta-cholestan-26-al + H+ + NADH  (cytosol)
   Evidence: PMID 9660774 Closed in the default model.

105. MAR01684, EC 1.1.1.1
   3alpha,7alpha-dihydroxy-5beta-cholestan-26-al + H+ + NADH -> 5beta-cholestane-3alpha,7alpha,26-triol + NAD+  (cytosol)
   Genes: ADHFE1 or ADH6 or ADH1A or ADH7 or ADH1B or ADH5 or ADH4 or ADH1C
   Evidence: PMID 5487878, 6338006, 6379302 Closed in the default model.

106. MAR01692, EC 1.2.1.3
   3alpha,7alpha-dihydroxy-5beta-cholestan-26-al + H2O + NAD+ -> 3alpha,7alpha-dihydroxy-5beta-cholestanate + 2 H+ + NADH  (cytosol)
   Genes: ALDH3A2 or ALDH2 or ALDH1B1 or ALDH9A1 or ALDH7A1
   Evidence: PMID 11182138, 8155713, 9538213 Closed in the default model.

107. MAR01697, EC 6.2.1.28, 6.2.1.7
   3alpha,7alpha-dihydroxy-5beta-cholestanate + ATP + CoA -> 25(R)DHCA-CoA + AMP + PPi  (cytosol)
   Genes: SLC27A5 or SLC27A2
   Evidence: PMID 10479480, 10749848, 11980911

108. Propionyl Coenzyme A C2-Trimethyltridecanoyltransferase, EC 2.3.1.154
   25(R)DHCA-CoA + CoA + O2 -> chenodeoxycholoyl-CoA + H2O + propanoyl-CoA  (cytosol)
   Evidence: PMID 10706581 Closed in the default model.

109. MAR01718, EC 3.1.2.2
   chenodeoxycholoyl-CoA + H2O -> chenodiol + CoA + H+  (cytosol)
   Genes: ACOT7 or ACOT2 or BAAT or ACOT4 or ACOT1 or ACOT6
   Evidence: PMID 11673457, 11454857, 10944470, 10817395 Closed in the default model.

110. MAR01726, EC 6.2.1.7
   AMP + chenodeoxycholoyl-CoA + PPi <-> ATP + chenodiol + CoA  (cytosol)
   Genes: SLC27A5 or SLC27A2
   Evidence: PMID 10749848, 10884298, 15026425, 438652, 6173037

111. MAR01729, EC 2.8.2.14
   chenodiol + PAPS -> H+ + PAP + sulfochenodeoxycholate  (cytosol)
   Genes: SULT2A1

112. MAR01730, EC 3.1.6.2
   H2O + sulfochenodeoxycholate -> chenodiol + H+ + sulfate  (cytosol)
   Genes: STS
   Evidence: PMID 1606923, 10049998 Closed in the default model.

113. RE1807C, EC 5.3.3.8
   3alpha,7alpha-dihydroxy-5beta-cholestan-26-al + H2O + NADP+ -> 3alpha,7alpha-dihydroxy-5beta-cholestanate + 2 H+ + NADPH  (cytosol)
   Evidence: PMID 9660774 Closed in the default model.

114. MAR01678, EC 1.1.1.50
   7alpha-hydroxy-5beta-cholestan-3-one + H+ + NADH -> 5beta-cholestane-3alpha,7alpha-diol + NAD+  (cytosol)
   Genes: AKR1C4
   Evidence: PMID 1554355, 1591235, 3459552 Closed in the default model.

115. MAR01682, EC 1.14.13.15
   5beta-cholestane-3alpha,7alpha-diol + H+ + NADPH + O2 -> 5beta-cholestane-3alpha,7alpha,26-triol + H2O + NADP+  (mitochondria)
   Genes: CYP27A1
   Evidence: PMID 1708392, 2019602, 9660774 Closed in the default model.

116. MAR01685, EC 1.14.13.15
   5beta-cholestane-3alpha,7alpha,26-triol + NADP+ -> 3alpha,7alpha-dihydroxy-5beta-cholestan-26-al + H+ + NADPH  (mitochondria)
   Genes: CYP27A1
   Evidence: PMID 1708392, 9660774 Closed in the default model.

117. MAR01693, EC 1.14.13.15
   3alpha,7alpha-dihydroxy-5beta-cholestan-26-al + NADPH + O2 -> 3alpha,7alpha-dihydroxy-5beta-cholestanate + H2O + NADP+  (mitochondria)
   Genes: CYP27A1
   Evidence: PMID 1708392, 9660774 Closed in the default model.